blankName (QuantitativeBiology/ai-hackathon-humangem): Beta oxidation of poly-unsaturated fatty acids (mitochondrial)
Organism: Homo sapiens
22 reactions and 8 genes.

- 3-oxo-10(R)-hydroxy-octadeca-(6E,8E,12Z)-trienoate + CoA => 8(R)-hydroxy-hexadeca-(4E,6E,10Z)-trienoate + acetyl-CoA in the mitochondria. MAR01174 (EC 2.3.1.16, 1.1.1.211), encoded by HADHA and HADHB and ACAA2. PMID 11356170.
- 8(R)-hydroxy-hexadeca-(4E,6E,10Z)-trienoate + O2 => 8(R)-hydroxy-hexadeca-(2E,4E,6E,10Z)-tetraenoate + H2O2 in the mitochondria. MAR01175 (EC 1.3.3.6), encoded by ACOX3 or ACOX1. PMID 11356170.
- 8(R)-hydroxy-hexadeca-(2E,4E,6E,10Z)-tetraenoate + H+ + NADPH => 8(R)-hydroxy-hexadeca-(2E,6E,10Z)-trienoate + NADP+ in the mitochondria. MAR01176 (EC 1.3.1.34), encoded by DECR1. PMID 11356170.
- 8(R)-hydroxy-hexadeca-(2E,6E,10Z)-trienoate + H2O => 3(S),8(R)-dihydroxy-(6E,10Z)-hexadecadienoate in the mitochondria. MAR01177 (EC 4.2.1.17), encoded by HADHA. PMID 11356170.
- 3(S),8(R)-dihydroxy-(6E,10Z)-hexadecadienoate + NAD+ => 3-oxo-8(R)-hydroxy-hexadeca-(6E,10Z)-dienoate + H+ + NADH in the mitochondria. MAR01178 (EC 1.1.1.35, 1.1.1.211), encoded by HSD17B10 and HADHA and HADH. PMID 11356170.
- 3-oxo-8(R)-hydroxy-hexadeca-(6E,10Z)-dienoate + CoA => 6(R)-hydroxy-tetradeca-(4E,8Z)-dienoate + acetyl-CoA in the mitochondria. MAR01179 (EC 2.3.1.16, 1.1.1.211), encoded by HADHA and HADHB and ACAA2. PMID 11356170.
- 6(R)-hydroxy-tetradeca-(4E,8Z)-dienoate + O2 => 6(R)-hydroxy-tetradeca-(2E,4E,8Z)-trienoate + H2O2 in the mitochondria. MAR01180 (EC 1.3.3.6), encoded by ACOX3 or ACOX1. PMID 11356170.
- 6(R)-hydroxy-tetradeca-(2E,4E,8Z)-trienoate + H+ + NADPH <=> 6(R)-hydroxy-tetradeca-(2E,8Z)-dienoate + NADP+ in the mitochondria. MAR01181 (EC 1.3.1.34), encoded by DECR1. PMID 11356170.
- 6(R)-hydroxy-tetradeca-(2E,8Z)-dienoate + H2O => 3(S),6(R)-dihydroxy-tetradec-(8Z)-enoate in the mitochondria. MAR01182 (EC 4.2.1.17), encoded by HADHA. PMID 11356170.
- 3(S),6(R)-dihydroxy-tetradec-(8Z)-enoate + NAD+ => 3-oxo-6(R)-hydroxy-tetradec-8-cis-enoate + H+ + NADH in the mitochondria. MAR01183 (EC 1.1.1.35, 1.1.1.211), encoded by HSD17B10 and HADHA and HADH. PMID 11356170.
- 3-oxo-6(R)-hydroxy-tetradec-8-cis-enoate + CoA => 4(R)-hydroxy-dodec-(6Z)-enoate + acetyl-CoA in the mitochondria. MAR01184 (EC 2.3.1.16, 1.1.1.211), encoded by HADHA and HADHB and ACAA2. PMID 11356170.
- 3-oxo-8(S)-hydroxy-hexadeca-(6E,10Z)-dienoate + CoA <=> 6(S)-hydroxy-tetradeca-(4E,8Z)-dienoate + acetyl-CoA in the mitochondria. MAR01221 (EC 2.3.1.16, 1.1.1.211), encoded by HADHA and HADHB and ACAA2. PMID 11356170.
- 6(S)-hydroxy-tetradeca-(4E,8Z)-dienoate + O2 => 6(S)-hydroxy-tetradeca-(2E,4E,8Z)-trienoate + H2O2 in the mitochondria. MAR01223 (EC 1.3.3.6), encoded by ACOX3 or ACOX1. PMID 11356170.
- 6(S)-hydroxy-tetradeca-(2E,4E,8Z)-trienoate + H+ + NADPH <=> 6(S)-hydroxy-tetradeca-(2E,8Z)-dienoate + NADP+ in the mitochondria. MAR01222 (EC 1.3.1.34), encoded by DECR1. PMID 11356170.
- 6(S)-hydroxy-tetradeca-(2E,8Z)-dienoate + H2O => 3(S),6(S)-dihydroxy-tetradec-(8Z)-enoate in the mitochondria. MAR01224 (EC 4.2.1.17), encoded by HADHA. PMID 11356170.
- 3(S),6(S)-dihydroxy-tetradec-(8Z)-enoate + NAD+ => 3-oxo-6(S)-hydroxy-tetradec-(8Z)-enoate + H+ + NADH in the mitochondria. MAR01225 (EC 1.1.1.35, 1.1.1.211), encoded by HSD17B10 and HADHA and HADH. PMID 11356170.
- 3-oxo-6(S)-hydroxy-tetradec-(8Z)-enoate + CoA => 4(S)-hydroxy-dodec-(6Z)-enoate + acetyl-CoA in the mitochondria. MAR01226 (EC 2.3.1.16, 1.1.1.211), encoded by HADHA and HADHB and ACAA2. PMID 11356170.
- 3-oxo-10(S)-hydroxy-octadeca-(6E,8E,12Z)-trienoate + CoA => 8(S)-hydroxy-hexadeca-(4E,6E,10Z)-trienoate + acetyl-CoA in the mitochondria. MAR01216 (EC 2.3.1.16, 1.1.1.211), encoded by HADHA and HADHB and ACAA2. PMID 11356170.
- 8(S)-hydroxy-hexadeca-(4E,6E,10Z)-trienoate + O2 => 8(S)-hydroxy-hexadeca-(2E,4E,6E,10Z)-tetraenoate + H2O2 in the mitochondria. MAR01217 (EC 1.3.3.6), encoded by ACOX3 or ACOX1. PMID 11356170.
- 8(S)-hydroxy-hexadeca-(2E,4E,6E,10Z)-tetraenoate + H+ + NADPH => 8(S)-hydroxy-hexadeca-(2E,6E,10Z)-trienoate + NADP+ in the mitochondria. MAR01218 (EC 1.3.1.34), encoded by DECR1. PMID 11356170.
- 3(S),8(S)-dihydroxy-(6E,10Z)-hexadecadienoate <=> 8(S)-hydroxy-hexadeca-(2E,6E,10Z)-trienoate + H2O in the mitochondria. MAR01219 (EC 4.2.1.17), encoded by HADHA. PMID 11356170.
- 3(S),8(S)-dihydroxy-(6E,10Z)-hexadecadienoate + NAD+ <=> 3-oxo-8(S)-hydroxy-hexadeca-(6E,10Z)-dienoate + H+ + NADH in the mitochondria. MAR01220 (EC 1.1.1.35, 1.1.1.211), encoded by HSD17B10 and HADHA and HADH. PMID 11356170.